One subsystem of iYali4_corr (SysBioChalmers/Yarrowia_Multifactor), a genome-scale metabolic model of Yarrowia lipolytica CLIB122: 10 reactions and 21 genes.

- UDP-D-glucose[cy] → (1-3)-beta-D-glucan[en] + H+_p+1[cy] + UDP[cy]. 1,3-beta-glucan synthase, encoded by YALI0C01411g or YALI0E21021g.
- UDP-D-glucose[cy] → H+_p+1[cy] + UDP[cy] + (1-6)-beta-D-glucan[en]. (1-6)-beta-glucan synthase, encoded by YALI0C14190g.
- UDP-D-glucose[cy] + D-glucose 6-phosphate[cy] → H+_p+1[cy] + UDP[cy] + alpha,alpha-trehalose 6-phosphate[cy]. alpha,alpha-trehalose-phosphate synthase (UDP-forming), encoded by YALI0D14476g and YALI0E14685g and YALI0E31086g.
- H2O[cy] + alpha,alpha-trehalose 6-phosphate[cy] → phosphate[cy] + trehalose[cy]. trehalose-phosphatase, encoded by YALI0D14476g.
- H2O[cy] + trehalose[cy] → 2 D-glucose[cy]. alpha,alpha-trehalase, encoded by YALI0D15598g.
- phosphate[cy] + glycogen[cy] → D-glucose 1-phosphate[cy]. glycogen phosphorylase, encoded by YALI0F04169g.
- H2O[ex] + (1-3)-beta-D-glucan[ex] → D-glucose[ex]. exo-1,3-beta-glucan glucohydrase, encoded by YALI0F05390g or YALI0B03564g or YALI0A07142g or YALI0C12056g or YALI0B17996g or YALI0E34155g.
- UDP-D-glucose[cy] + H2O[cy] → H+_p+1[cy] + UDP[cy] + glycogen[cy]. glycogen (starch) synthase, encoded by (YALI0C21065g and YALI0F18502g) or (YALI0F08723g and YALI0F18502g).
- H2O[cy] + glycogen[cy] → D-glucose[cy]. glucan 1,4-alpha-glucosidase, encoded by YALI0A19074g.
- H2O[cy] + cellobiose[cy] → 2 D-glucose[cy]. cellobiose glucohydrolase, encoded by YALI0F01672g or YALI0D18381g or YALI0B14289g.

Subsystem: Starch and sucrose metabolism